Pathway: Metabolic pathways - Parasynechococcus marenigrum (part 1 of 6)
KEGG pathway syw01100
Organism: Parasynechococcus marenigrum (Prokaryotes > Bacteria > Cyanobacteriota > Parasynechococcus)
Derived from the reference map by orthology, which does not show that the pathway is active here.
Class: Pathway map

[Fatty acid biosynthesis, elongation (module M00083, complete in this genome)]
1. Acetyl-[acyl-carrier protein] + Malonyl-[acyl-carrier protein] <=> Acetoacetyl-[acp]. Acetyl-[acyl-carrier protein] + Malonyl-[acyl-carrier protein] <=> Acetoacetyl-[acp] + CO2 + Acyl-carrier protein (R04355, EC 2.3.1.179). Catalysed by 3-oxoacyl-[acyl-carrier-protein] synthase II: fabF (SYNW0142), fabB (SYNW0401).
2. Acetoacetyl-[acp] <=> (3R)-3-Hydroxybutanoyl-[acyl-carrier protein]. (3R)-3-Hydroxybutanoyl-[acyl-carrier protein] + NADP+ <=> Acetoacetyl-[acp] + NADPH + H+ (R04533, EC 1.1.1.100). Catalysed by 3-oxoacyl-[acyl-carrier protein] reductase: fabG (SYNW1852).
3. (3R)-3-Hydroxybutanoyl-[acyl-carrier protein] <=> But-2-enoyl-[acyl-carrier protein]. (3R)-3-Hydroxybutanoyl-[acyl-carrier protein] <=> But-2-enoyl-[acyl-carrier protein] + H2O (R04428, EC 4.2.1.59). Catalysed by 3-hydroxyacyl-[acyl-carrier-protein] dehydratase: fabZ (SYNW0557).
4. But-2-enoyl-[acyl-carrier protein] <=> Butyryl-[acp]. Butyryl-[acp] + NAD+ <=> But-2-enoyl-[acyl-carrier protein] + NADH + H+ (R04429, EC 1.3.1.9). Catalysed by enoyl-[acyl-carrier protein] reductase I: fabI (SYNW0225). Alternatively: Butyryl-[acp] + NADP+ <=> But-2-enoyl-[acyl-carrier protein] + NADPH + H+ (R04430, EC 1.3.1.10). Catalysed by enoyl-[acyl-carrier protein] reductase I: fabI.
5. Butyryl-[acp] + Malonyl-[acyl-carrier protein] <=> 3-Oxohexanoyl-[acp]. Butyryl-[acp] + Malonyl-[acyl-carrier protein] <=> 3-Oxohexanoyl-[acp] + CO2 + Acyl-carrier protein (R04952, EC 2.3.1.179). Catalysed by 3-oxoacyl-[acyl-carrier-protein] synthase II: fabF, fabB.
6. 3-Oxohexanoyl-[acp] <=> (3R)-3-Hydroxyhexanoyl-[acyl-carrier protein]. (3R)-3-Hydroxyhexanoyl-[acyl-carrier protein] + NADP+ <=> 3-Oxohexanoyl-[acp] + NADPH + H+ (R04953, EC 1.1.1.100). Catalysed by 3-oxoacyl-[acyl-carrier protein] reductase: fabG.
7. (3R)-3-Hydroxyhexanoyl-[acyl-carrier protein] <=> trans-Hex-2-enoyl-[acp]. (3R)-3-Hydroxyhexanoyl-[acyl-carrier protein] <=> trans-Hex-2-enoyl-[acp] + H2O (R04954, EC 4.2.1.59). Catalysed by 3-hydroxyacyl-[acyl-carrier-protein] dehydratase: fabZ.
8. trans-Hex-2-enoyl-[acp] <=> Hexanoyl-[acp]. Hexanoyl-[acp] + NAD+ <=> trans-Hex-2-enoyl-[acp] + NADH + H+ (R04955, EC 1.3.1.9). Catalysed by enoyl-[acyl-carrier protein] reductase I: fabI. Alternatively: Hexanoyl-[acp] + NADP+ <=> trans-Hex-2-enoyl-[acp] + NADPH + H+ (R04956, EC 1.3.1.10). Catalysed by enoyl-[acyl-carrier protein] reductase I: fabI.
9. Hexanoyl-[acp] + Malonyl-[acyl-carrier protein] <=> 3-Oxooctanoyl-[acp]. Hexanoyl-[acp] + Malonyl-[acyl-carrier protein] <=> 3-Oxooctanoyl-[acp] + CO2 + Acyl-carrier protein (R04957, EC 2.3.1.179). Catalysed by 3-oxoacyl-[acyl-carrier-protein] synthase II: fabF, fabB.
10. 3-Oxooctanoyl-[acp] <=> (3R)-3-Hydroxyoctanoyl-[acyl-carrier protein]. (3R)-3-Hydroxyoctanoyl-[acyl-carrier protein] + NADP+ <=> 3-Oxooctanoyl-[acp] + NADPH + H+ (R04536, EC 1.1.1.100). Catalysed by 3-oxoacyl-[acyl-carrier protein] reductase: fabG.
11. (3R)-3-Hydroxyoctanoyl-[acyl-carrier protein] <=> trans-Oct-2-enoyl-[acp]. (3R)-3-Hydroxyoctanoyl-[acyl-carrier protein] <=> trans-Oct-2-enoyl-[acp] + H2O (R04537, EC 4.2.1.59). Catalysed by 3-hydroxyacyl-[acyl-carrier-protein] dehydratase: fabZ.
12. trans-Oct-2-enoyl-[acp] <=> Octanoyl-[acp]. Octanoyl-[acp] + NAD+ <=> trans-Oct-2-enoyl-[acp] + NADH + H+ (R04958, EC 1.3.1.9). Catalysed by enoyl-[acyl-carrier protein] reductase I: fabI. Alternatively: Octanoyl-[acp] + NADP+ <=> trans-Oct-2-enoyl-[acp] + NADPH + H+ (R04959, EC 1.3.1.10). Catalysed by enoyl-[acyl-carrier protein] reductase I: fabI.
13. Octanoyl-[acp] + Malonyl-[acyl-carrier protein] <=> 3-Oxodecanoyl-[acp]. Octanoyl-[acp] + Malonyl-[acyl-carrier protein] <=> 3-Oxodecanoyl-[acp] + CO2 + Acyl-carrier protein (R04960, EC 2.3.1.179). Catalysed by 3-oxoacyl-[acyl-carrier-protein] synthase II: fabF, fabB.
14. 3-Oxodecanoyl-[acp] <=> (3R)-3-Hydroxydecanoyl-[acyl-carrier protein]. (3R)-3-Hydroxydecanoyl-[acyl-carrier protein] + NADP+ <=> 3-Oxodecanoyl-[acp] + NADPH (R04534, EC 1.1.1.100). Catalysed by 3-oxoacyl-[acyl-carrier protein] reductase: fabG.
15. (3R)-3-Hydroxydecanoyl-[acyl-carrier protein] <=> trans-Dec-2-enoyl-[acp]. (3R)-3-Hydroxydecanoyl-[acyl-carrier protein] <=> trans-Dec-2-enoyl-[acp] + H2O (R04535, EC 4.2.1.59). Catalysed by 3-hydroxyacyl-[acyl-carrier-protein] dehydratase: fabZ.
16. trans-Dec-2-enoyl-[acp] <=> Decanoyl-[acp]. Decanoyl-[acp] + NAD+ <=> trans-Dec-2-enoyl-[acp] + NADH + H+ (R04961, EC 1.3.1.9). Catalysed by enoyl-[acyl-carrier protein] reductase I: fabI. Alternatively: Decanoyl-[acp] + NADP+ <=> trans-Dec-2-enoyl-[acp] + NADPH + H+ (R04962, EC 1.3.1.10). Catalysed by enoyl-[acyl-carrier protein] reductase I: fabI.
17. Decanoyl-[acp] + Malonyl-[acyl-carrier protein] <=> 3-Oxododecanoyl-[acp]. Decanoyl-[acp] + Malonyl-[acyl-carrier protein] <=> 3-Oxododecanoyl-[acp] + CO2 + Acyl-carrier protein (R04963, EC 2.3.1.179). Catalysed by 3-oxoacyl-[acyl-carrier-protein] synthase II: fabF, fabB.
18. 3-Oxododecanoyl-[acp] <=> (3R)-3-Hydroxydodecanoyl-[acyl-carrier protein]. (3R)-3-Hydroxydodecanoyl-[acyl-carrier protein] + NADP+ <=> 3-Oxododecanoyl-[acp] + NADPH + H+ (R04964, EC 1.1.1.100). Catalysed by 3-oxoacyl-[acyl-carrier protein] reductase: fabG.
19. (3R)-3-Hydroxydodecanoyl-[acyl-carrier protein] <=> trans-Dodec-2-enoyl-[acp]. (3R)-3-Hydroxydodecanoyl-[acyl-carrier protein] <=> trans-Dodec-2-enoyl-[acp] + H2O (R04965, EC 4.2.1.59). Catalysed by 3-hydroxyacyl-[acyl-carrier-protein] dehydratase: fabZ.
20. trans-Dodec-2-enoyl-[acp] <=> Dodecanoyl-[acyl-carrier protein]. Dodecanoyl-[acyl-carrier protein] + NAD+ <=> trans-Dodec-2-enoyl-[acp] + NADH + H+ (R04724, EC 1.3.1.9). Catalysed by enoyl-[acyl-carrier protein] reductase I: fabI. Alternatively: Dodecanoyl-[acyl-carrier protein] + NADP+ <=> trans-Dodec-2-enoyl-[acp] + NADPH + H+ (R04725, EC 1.3.1.10). Catalysed by enoyl-[acyl-carrier protein] reductase I: fabI.
21. Dodecanoyl-[acyl-carrier protein] + Malonyl-[acyl-carrier protein] <=> 3-Oxotetradecanoyl-[acp]. Dodecanoyl-[acyl-carrier protein] + Malonyl-[acyl-carrier protein] <=> 3-Oxotetradecanoyl-[acp] + CO2 + Acyl-carrier protein (R04726, EC 2.3.1.179). Catalysed by 3-oxoacyl-[acyl-carrier-protein] synthase II: fabF, fabB.
22. 3-Oxotetradecanoyl-[acp] <=> (3R)-3-Hydroxytetradecanoyl-[acyl-carrier protein]. (3R)-3-Hydroxytetradecanoyl-[acyl-carrier protein] + NADP+ <=> 3-Oxotetradecanoyl-[acp] + NADPH + H+ (R04566, EC 1.1.1.100). Catalysed by 3-oxoacyl-[acyl-carrier protein] reductase: fabG.
23. (3R)-3-Hydroxytetradecanoyl-[acyl-carrier protein] <=> trans-Tetradec-2-enoyl-[acp]. (3R)-3-Hydroxytetradecanoyl-[acyl-carrier protein] <=> trans-Tetradec-2-enoyl-[acp] + H2O (R04568, EC 4.2.1.59). Catalysed by 3-hydroxyacyl-[acyl-carrier-protein] dehydratase: fabZ.
24. trans-Tetradec-2-enoyl-[acp] <=> Tetradecanoyl-[acp]. Tetradecanoyl-[acp] + NAD+ <=> trans-Tetradec-2-enoyl-[acp] + NADH + H+ (R04966, EC 1.3.1.9). Catalysed by enoyl-[acyl-carrier protein] reductase I: fabI. Alternatively: Tetradecanoyl-[acp] + NADP+ <=> trans-Tetradec-2-enoyl-[acp] + NADPH + H+ (R04967, EC 1.3.1.10). Catalysed by enoyl-[acyl-carrier protein] reductase I: fabI.
25. Tetradecanoyl-[acp] + Malonyl-[acyl-carrier protein] <=> 3-Oxohexadecanoyl-[acp]. Tetradecanoyl-[acp] + Malonyl-[acyl-carrier protein] <=> 3-Oxohexadecanoyl-[acp] + CO2 + Acyl-carrier protein (R04968, EC 2.3.1.179). Catalysed by 3-oxoacyl-[acyl-carrier-protein] synthase II: fabF, fabB.
26. 3-Oxohexadecanoyl-[acp] <=> (3R)-3-Hydroxypalmitoyl-[acyl-carrier protein]. (3R)-3-Hydroxypalmitoyl-[acyl-carrier protein] + NADP+ <=> 3-Oxohexadecanoyl-[acp] + NADPH + H+ (R04543, EC 1.1.1.100). Catalysed by 3-oxoacyl-[acyl-carrier protein] reductase: fabG.
27. (3R)-3-Hydroxypalmitoyl-[acyl-carrier protein] <=> trans-Hexadec-2-enoyl-[acp]. (3R)-3-Hydroxypalmitoyl-[acyl-carrier protein] <=> trans-Hexadec-2-enoyl-[acp] + H2O (R04544, EC 4.2.1.59). Catalysed by 3-hydroxyacyl-[acyl-carrier-protein] dehydratase: fabZ.
28. trans-Hexadec-2-enoyl-[acp] <=> Hexadecanoyl-[acp]. Hexadecanoyl-[acp] + NAD+ <=> trans-Hexadec-2-enoyl-[acp] + NADH + H+ (R04969, EC 1.3.1.9). Catalysed by enoyl-[acyl-carrier protein] reductase I: fabI. Alternatively: Hexadecanoyl-[acp] + NADP+ <=> trans-Hexadec-2-enoyl-[acp] + NADPH + H+ (R04970, EC 1.3.1.10). Catalysed by enoyl-[acyl-carrier protein] reductase I: fabI.

[Reductive pentose phosphate cycle (Calvin cycle) (module M00165, complete in this genome)]
1. CO2 + D-Ribulose 1,5-bisphosphate <=> 3-Phospho-D-glycerate. D-Ribulose 1,5-bisphosphate + CO2 + H2O <=> 2 3-Phospho-D-glycerate (R00024, EC 4.1.1.39). Catalysed by ribulose-bisphosphate carboxylase large chain: rbcL (SYNW1718); ribulose-bisphosphate carboxylase small chain: rbcS (SYNW1717).
2. 3-Phospho-D-glycerate <=> 3-Phospho-D-glyceroyl phosphate. ATP + 3-Phospho-D-glycerate <=> ADP + 3-Phospho-D-glyceroyl phosphate (R01512, EC 2.7.2.3). Catalysed by phosphoglycerate kinase: pgk (SYNW2329).
3. 3-Phospho-D-glyceroyl phosphate <=> D-Glyceraldehyde 3-phosphate. D-Glyceraldehyde 3-phosphate + Orthophosphate + NAD+ <=> 3-Phospho-D-glyceroyl phosphate + NADH + H+ (R01061, EC 1.2.1.59). Catalysed by glyceraldehyde-3-phosphate dehydrogenase (NAD(P)+) (phosphorylating): gap2 (SYNW0030). Alternatively: D-Glyceraldehyde 3-phosphate + Orthophosphate + NADP+ <=> 3-Phospho-D-glyceroyl phosphate + NADPH + H+ (R01063, EC 1.2.1.59). Catalysed by glyceraldehyde-3-phosphate dehydrogenase (NAD(P)+) (phosphorylating): gap2.
4. D-Glyceraldehyde 3-phosphate <=> Glycerone phosphate (R01015, EC 5.3.1.1). Catalysed by triosephosphate isomerase (TIM): tpiA (SYNW0823).
5. D-Glyceraldehyde 3-phosphate + Glycerone phosphate <=> D-Fructose 1,6-bisphosphate. D-Fructose 1,6-bisphosphate <=> Glycerone phosphate + D-Glyceraldehyde 3-phosphate (R01068, EC 4.1.2.13). Catalysed by fructose-bisphosphate aldolase, class II: cbbA (SYNW0791).
6. D-Fructose 1,6-bisphosphate <=> D-Fructose 6-phosphate. D-Fructose 1,6-bisphosphate + H2O <=> D-Fructose 6-phosphate + Orthophosphate (R00762, EC 3.1.3.11). Catalysed by fructose-1,6-bisphosphatase II / sedoheptulose-1,7-bisphosphatase: glpX (SYNW1116).
7. D-Fructose 6-phosphate + D-Glyceraldehyde 3-phosphate <=> D-Erythrose 4-phosphate + D-Xylulose 5-phosphate (R01067, EC 2.2.1.1). Catalysed by transketolase: tktA (SYNW0141).
8. D-Erythrose 4-phosphate + Glycerone phosphate <=> Sedoheptulose 1,7-bisphosphate. Sedoheptulose 1,7-bisphosphate <=> Glycerone phosphate + D-Erythrose 4-phosphate (R01829, EC 4.1.2.13). Catalysed by fructose-bisphosphate aldolase, class II: cbbA.
9. From the product of step 7: D-Erythrose 4-phosphate + D-Fructose 6-phosphate <=> Sedoheptulose 7-phosphate + D-Glyceraldehyde 3-phosphate. Sedoheptulose 7-phosphate + D-Glyceraldehyde 3-phosphate <=> D-Erythrose 4-phosphate + D-Fructose 6-phosphate (R08575, EC 2.2.1.2). Catalysed by transaldolase: tal (SYNW1759).
10. From the product of step 8: Sedoheptulose 1,7-bisphosphate <=> Sedoheptulose 7-phosphate. Sedoheptulose 1,7-bisphosphate + H2O <=> Sedoheptulose 7-phosphate + Orthophosphate (R01845, EC 3.1.3.11, 3.1.3.37). Catalysed by fructose-1,6-bisphosphatase II / sedoheptulose-1,7-bisphosphatase: glpX.
11. Sedoheptulose 7-phosphate + D-Glyceraldehyde 3-phosphate <=> D-Ribose 5-phosphate + D-Xylulose 5-phosphate (R01641, EC 2.2.1.1). Catalysed by transketolase: tktA.
12. D-Ribose 5-phosphate <=> D-Ribulose 5-phosphate (R01056, EC 5.3.1.6). Catalysed by ribose 5-phosphate isomerase A: rpiA (SYNW0609).
13. From the product of step 11: D-Xylulose 5-phosphate <=> D-Ribulose 5-phosphate. D-Ribulose 5-phosphate <=> D-Xylulose 5-phosphate (R01529, EC 5.1.3.1). Catalysed by ribulose-phosphate 3-epimerase: rpe (SYNW1115).
14. D-Ribulose 5-phosphate <=> D-Ribulose 1,5-bisphosphate. ATP + D-Ribulose 5-phosphate <=> ADP + D-Ribulose 1,5-bisphosphate (R01523, EC 2.7.1.19). Catalysed by phosphoribulokinase: prk (SYNW0785).

[De novo purine biosynthesis, PRPP + glutamine => IMP (module M00048, complete in this genome)]
1. 5-Phospho-alpha-D-ribose 1-diphosphate + L-Glutamine <=> 5-Phosphoribosylamine. 5-Phosphoribosylamine + Diphosphate + L-Glutamate <=> L-Glutamine + 5-Phospho-alpha-D-ribose 1-diphosphate + H2O (R01072, EC 2.4.2.14). Catalysed by amidophosphoribosyltransferase: purF (SYNW0004).
2. 5-Phosphoribosylamine <=> 5'-Phosphoribosylglycinamide. ATP + 5-Phosphoribosylamine + Glycine <=> ADP + Orthophosphate + 5'-Phosphoribosylglycinamide (R04144, EC 6.3.4.13). Catalysed by phosphoribosylamine---glycine ligase: purD (SYNW0552).
3. 5'-Phosphoribosylglycinamide <=> 5'-Phosphoribosyl-N-formylglycinamide. 10-Formyltetrahydrofolate + 5'-Phosphoribosylglycinamide <=> Tetrahydrofolate + 5'-Phosphoribosyl-N-formylglycinamide (R04325, EC 2.1.2.2). Catalysed by phosphoribosylglycinamide formyltransferase 1: purN (SYNW1261). Alternatively: Formate + ATP + 5'-Phosphoribosylglycinamide <=> ADP + Orthophosphate + 5'-Phosphoribosyl-N-formylglycinamide (R06974, EC 6.3.1.21). Catalysed by phosphoribosylglycinamide formyltransferase 2: purT (SYNW2519).
4. 5'-Phosphoribosyl-N-formylglycinamide <=> 2-(Formamido)-N1-(5'-phosphoribosyl)acetamidine. ATP + 5'-Phosphoribosyl-N-formylglycinamide + L-Glutamine + H2O <=> ADP + Orthophosphate + 2-(Formamido)-N1-(5'-phosphoribosyl)acetamidine + L-Glutamate (R04463, EC 6.3.5.3). Catalysed by phosphoribosylformylglycinamidine synthase subunit PurS: SYNW0794; phosphoribosylformylglycinamidine synthase subunit PurQ / glutaminase: purQ (SYNW0793); phosphoribosylformylglycinamidine synthase subunit PurL: purL (SYNW0003).
5. 2-(Formamido)-N1-(5'-phosphoribosyl)acetamidine <=> Aminoimidazole ribotide. ATP + 2-(Formamido)-N1-(5'-phosphoribosyl)acetamidine <=> ADP + Orthophosphate + Aminoimidazole ribotide (R04208, EC 6.3.3.1). Catalysed by phosphoribosylformylglycinamidine cyclo-ligase: purM (SYNW2029).
6. Aminoimidazole ribotide <=> 5-Carboxyamino-1-(5-phospho-D-ribosyl)imidazole. ATP + Aminoimidazole ribotide + HCO3- <=> ADP + Orthophosphate + 5-Carboxyamino-1-(5-phospho-D-ribosyl)imidazole (R07404, EC 6.3.4.18). Catalysed by 5-(carboxyamino)imidazole ribonucleotide synthase: purK (SYNW1308).
7. 5-Carboxyamino-1-(5-phospho-D-ribosyl)imidazole <=> 1-(5-Phospho-D-ribosyl)-5-amino-4-imidazolecarboxylate (R07405, EC 5.4.99.18). Catalysed by 5-(carboxyamino)imidazole ribonucleotide mutase: purE (SYNW2285).
8. 1-(5-Phospho-D-ribosyl)-5-amino-4-imidazolecarboxylate <=> 1-(5'-Phosphoribosyl)-5-amino-4-(N-succinocarboxamide)-imidazole. ATP + 1-(5-Phospho-D-ribosyl)-5-amino-4-imidazolecarboxylate + L-Aspartate <=> ADP + Orthophosphate + 1-(5'-Phosphoribosyl)-5-amino-4-(N-succinocarboxamide)-imidazole (R04591, EC 6.3.2.6). Catalysed by phosphoribosylaminoimidazole-succinocarboxamide synthase: purC (SYNW0554).
9. 1-(5'-Phosphoribosyl)-5-amino-4-(N-succinocarboxamide)-imidazole <=> 1-(5'-Phosphoribosyl)-5-amino-4-imidazolecarboxamide. 1-(5'-Phosphoribosyl)-5-amino-4-(N-succinocarboxamide)-imidazole <=> Fumarate + 1-(5'-Phosphoribosyl)-5-amino-4-imidazolecarboxamide (R04559, EC 4.3.2.2). Catalysed by adenylosuccinate lyase: purB (SYNW0405).
10. 1-(5'-Phosphoribosyl)-5-amino-4-imidazolecarboxamide <=> 1-(5'-Phosphoribosyl)-5-formamido-4-imidazolecarboxamide. 10-Formyltetrahydrofolate + 1-(5'-Phosphoribosyl)-5-amino-4-imidazolecarboxamide <=> Tetrahydrofolate + 1-(5'-Phosphoribosyl)-5-formamido-4-imidazolecarboxamide (R04560, EC 2.1.2.3). Catalysed by phosphoribosylaminoimidazolecarboxamide formyltransferase / IMP cyclohydrolase: purH (SYNW0249).
11. 1-(5'-Phosphoribosyl)-5-formamido-4-imidazolecarboxamide <=> IMP. IMP + H2O <=> 1-(5'-Phosphoribosyl)-5-formamido-4-imidazolecarboxamide (R01127, EC 3.5.4.10). Catalysed by phosphoribosylaminoimidazolecarboxamide formyltransferase / IMP cyclohydrolase: purH.

[Pentose phosphate pathway (Pentose phosphate cycle) (module M00004, complete in this genome)]
1. beta-D-Glucose 6-phosphate <=> D-Glucono-1,5-lactone 6-phosphate. beta-D-Glucose 6-phosphate + NADP+ <=> D-Glucono-1,5-lactone 6-phosphate + NADPH + H+ (R02736, EC 1.1.1.363, 1.1.1.49). Catalysed by glucose-6-phosphate 1-dehydrogenase: zwf (SYNW0750). Alternatively: beta-D-Glucose 6-phosphate + NAD+ <=> D-Glucono-1,5-lactone 6-phosphate + NADH + H+ (R10907, EC 1.1.1.363). Catalysed by glucose-6-phosphate 1-dehydrogenase: zwf.
2. D-Glucono-1,5-lactone 6-phosphate <=> 6-Phospho-D-gluconate. D-Glucono-1,5-lactone 6-phosphate + H2O <=> 6-Phospho-D-gluconate (R02035, EC 3.1.1.31). Catalysed by 6-phosphogluconolactonase: SYNW1120.
3. 6-Phospho-D-gluconate <=> D-Ribulose 5-phosphate. 6-Phospho-D-gluconate + NADP+ <=> D-Ribulose 5-phosphate + CO2 + NADPH + H+ (R01528, EC 1.1.1.44). Catalysed by 6-phosphogluconate dehydrogenase: gnd (SYNW1119). Alternatively: 6-Phospho-D-gluconate + NAD+ <=> D-Ribulose 5-phosphate + CO2 + NADH + H+ (R10221, EC 1.1.1.343). Catalysed by 6-phosphogluconate dehydrogenase: gnd.
4. D-Ribulose 5-phosphate <=> D-Xylulose 5-phosphate. Reaction R01529 (rpe), as in step 13 of module M00165.
5. From the product of step 3: D-Ribulose 5-phosphate <=> D-Ribose 5-phosphate. Reaction R01056 (rpiA), as in step 12 of module M00165.
6. D-Ribose 5-phosphate + D-Xylulose 5-phosphate <=> Sedoheptulose 7-phosphate + D-Glyceraldehyde 3-phosphate. Reaction R01641 (tktA), as in step 11 of module M00165.
7. Sedoheptulose 7-phosphate + D-Glyceraldehyde 3-phosphate <=> D-Erythrose 4-phosphate + D-Fructose 6-phosphate. Reaction R08575 (tal), as in step 9 of module M00165.
8. D-Erythrose 4-phosphate + D-Xylulose 5-phosphate <=> D-Fructose 6-phosphate + D-Glyceraldehyde 3-phosphate. Reaction R01067 (tktA), as in step 7 of module M00165.
9. D-Fructose 6-phosphate <=> alpha-D-Glucose 6-phosphate. alpha-D-Glucose 6-phosphate <=> D-Fructose 6-phosphate (R13199, EC 5.3.1.9). Catalysed by glucose-6-phosphate isomerase: pgi (SYNW1256).
10. alpha-D-Glucose 6-phosphate <=> beta-D-Glucose 6-phosphate (R02739, EC 5.3.1.9). Catalysed by glucose-6-phosphate isomerase: pgi.

[Valine/isoleucine biosynthesis, pyruvate => valine / 2-oxobutanoate => isoleucine (module M00019, complete in this genome)]
1. Pyruvate <=> (S)-2-Acetolactate. (S)-2-Acetolactate + CO2 <=> 2 Pyruvate (R00226, EC 2.2.1.6). Catalysed by acetolactate synthase I/II/III large subunit: ilvB (SYNW1746); acetolactate synthase I/III small subunit: ilvN (SYNW0680).
2. (S)-2-Acetolactate <=> 3-Hydroxy-3-methyl-2-oxobutanoic acid (R05071, EC 1.1.1.86). Catalysed by ketol-acid reductoisomerase: ilvC (SYNW1650).
3. 3-Hydroxy-3-methyl-2-oxobutanoic acid => (R)-2,3-Dihydroxy-3-methylbutanoate. (R)-2,3-Dihydroxy-3-methylbutanoate + NADP+ <=> 3-Hydroxy-3-methyl-2-oxobutanoic acid + NADPH + H+ (R04440, EC 1.1.1.86). Catalysed by ketol-acid reductoisomerase: ilvC.
  Alternative to steps 2-3: (S)-2-Acetolactate => (R)-2,3-Dihydroxy-3-methylbutanoate. (R)-2,3-Dihydroxy-3-methylbutanoate + NADP+ <=> (S)-2-Acetolactate + NADPH + H+ (R04439, EC 1.1.1.86). Catalysed by ketol-acid reductoisomerase: ilvC.
4. (R)-2,3-Dihydroxy-3-methylbutanoate <=> 3-Methyl-2-oxobutanoic acid. (R)-2,3-Dihydroxy-3-methylbutanoate <=> 3-Methyl-2-oxobutanoic acid + H2O (R04441, EC 4.2.1.9). Catalysed by dihydroxy-acid dehydratase: ilvD (SYNW1123).
5. 3-Methyl-2-oxobutanoic acid <=> L-Valine. L-Valine + 2-Oxoglutarate <=> 3-Methyl-2-oxobutanoic acid + L-Glutamate (R01214, EC 2.6.1.42). Catalysed by branched-chain amino acid aminotransferase: ilvE (SYNW1239).
6. New starting compound: 2-Oxobutanoate <=> (S)-2-Aceto-2-hydroxybutanoate. Pyruvate + 2-Oxobutanoate <=> (S)-2-Aceto-2-hydroxybutanoate + CO2 (R08648, EC 2.2.1.6). Catalysed by acetolactate synthase I/II/III large subunit: ilvB; acetolactate synthase I/III small subunit: ilvN.
7. (S)-2-Aceto-2-hydroxybutanoate <=> (R)-3-Hydroxy-3-methyl-2-oxopentanoate (R05069, EC 1.1.1.86). Catalysed by ketol-acid reductoisomerase: ilvC.
8. (R)-3-Hydroxy-3-methyl-2-oxopentanoate => (R)-2,3-Dihydroxy-3-methylpentanoate. (R)-2,3-Dihydroxy-3-methylpentanoate + NADP+ <=> (R)-3-Hydroxy-3-methyl-2-oxopentanoate + NADPH + H+ (R05068, EC 1.1.1.86). Catalysed by ketol-acid reductoisomerase: ilvC.
9. (R)-2,3-Dihydroxy-3-methylpentanoate <=> (S)-3-Methyl-2-oxopentanoic acid. (R)-2,3-Dihydroxy-3-methylpentanoate <=> (S)-3-Methyl-2-oxopentanoic acid + H2O (R05070, EC 4.2.1.9). Catalysed by dihydroxy-acid dehydratase: ilvD.
10. (S)-3-Methyl-2-oxopentanoic acid <=> L-Isoleucine. L-Isoleucine + 2-Oxoglutarate <=> (S)-3-Methyl-2-oxopentanoic acid + L-Glutamate (R02199, EC 2.6.1.42). Catalysed by branched-chain amino acid aminotransferase: ilvE.

[Lycopene biosynthesis, geranylgeranyl-PP => lycopene (module M00097, complete in this genome)]
1. Geranylgeranyl diphosphate <=> Prephytoene diphosphate. 2 Geranylgeranyl diphosphate <=> Diphosphate + Prephytoene diphosphate (R02065, EC 2.5.1.32). Catalysed by 15-cis-phytoene synthase: crtB (SYNW2256).
2. Prephytoene diphosphate <=> 15-cis-Phytoene. Prephytoene diphosphate <=> Diphosphate + 15-cis-Phytoene (R04218, EC 2.5.1.32). Catalysed by 15-cis-phytoene synthase: crtB.
3. 15-cis-Phytoene <=> 15,9'-dicis-Phytofluene. 15-cis-Phytoene + Plastoquinone <=> 15,9'-dicis-Phytofluene + Plastoquinol (R09653, EC 1.3.5.5). Catalysed by 15-cis-phytoene desaturase: crtD (SYNW2257).
4. 15,9'-dicis-Phytofluene <=> 9,15,9'-tricis-zeta-Carotene. 15,9'-dicis-Phytofluene + Plastoquinone <=> 9,15,9'-tricis-zeta-Carotene + Plastoquinol (R09654, EC 1.3.5.5). Catalysed by 15-cis-phytoene desaturase: crtD.
5. 9,15,9'-tricis-zeta-Carotene <=> 9,9'-dicis-zeta-Carotene (R09655, EC 5.2.1.12). Catalysed by zeta-carotene isomerase: SYNW2261.
6. 9,9'-dicis-zeta-Carotene <=> 7,9,9'-tricis-Neurosporene. 9,9'-dicis-zeta-Carotene + Quinone <=> 7,9,9'-tricis-Neurosporene + Hydroquinone (R09656, EC 1.3.5.6). Catalysed by zeta-carotene desaturase: crtQ (SYNW2213).
7. 7,9,9'-tricis-Neurosporene <=> 7,9,7',9'-tetracis-Lycopene. 7,9,9'-tricis-Neurosporene + Quinone <=> 7,9,7',9'-tetracis-Lycopene + Hydroquinone (R09658, EC 1.3.5.6). Catalysed by zeta-carotene desaturase: crtQ.
8. 7,9,7',9'-tetracis-Lycopene <=> Lycopene (R07512, EC 5.2.1.13). Catalysed by prolycopene isomerase: crtH (SYNW0901).
9. From the product of step 2: 15-cis-Phytoene <=> all-trans-Phytofluene. Reaction R09692. No gene is listed for this step.
10. all-trans-Phytofluene <=> all-trans-zeta-Carotene. all-trans-Phytofluene + Acceptor <=> all-trans-zeta-Carotene + Reduced acceptor (R04787, EC 1.3.5.5). Catalysed by 15-cis-phytoene desaturase: crtD.
11. all-trans-zeta-Carotene <=> all-trans-Neurosporene. all-trans-zeta-Carotene + Reduced acceptor + Oxygen <=> all-trans-Neurosporene + 2 H2O + Acceptor (R04798, EC 1.3.5.6). Catalysed by zeta-carotene desaturase: crtQ.
12. all-trans-Neurosporene <=> Lycopene. all-trans-Neurosporene + Reduced acceptor + Oxygen <=> Lycopene + Acceptor + 2 H2O (R04800, EC 1.3.5.6). Catalysed by zeta-carotene desaturase: crtQ.

[Heme biosynthesis, plants and bacteria, glutamate => heme (module M00121, complete in this genome)]
1. L-Glutamate <=> L-Glutamyl-tRNA(Glu). tRNA(Glu) + L-Glutamate + ATP <=> L-Glutamyl-tRNA(Glu) + Diphosphate + AMP (R05578, EC 6.1.1.17). Catalysed by glutamyl-tRNA synthetase: SYNW0588, gltX (SYNW1826).
2. L-Glutamyl-tRNA(Glu) <=> (S)-4-Amino-5-oxopentanoate. L-Glutamyl-tRNA(Glu) + NADPH + H+ <=> (S)-4-Amino-5-oxopentanoate + tRNA(Glu) + NADP+ (R04109, EC 1.2.1.70). Catalysed by glutamyl-tRNA reductase: hemA (SYNW1117).
3. (S)-4-Amino-5-oxopentanoate <=> 5-Aminolevulinate. 5-Aminolevulinate <=> (S)-4-Amino-5-oxopentanoate (R02272, EC 5.4.3.8). Catalysed by glutamate-1-semialdehyde 2,1-aminomutase: hemL (SYNW1809).
4. 5-Aminolevulinate <=> Porphobilinogen. 2 5-Aminolevulinate <=> Porphobilinogen + 2 H2O (R00036, EC 4.2.1.24). Catalysed by porphobilinogen synthase: hemB (SYNW1933).
5. Porphobilinogen <=> Hydroxymethylbilane. 4 Porphobilinogen + H2O <=> Hydroxymethylbilane + 4 Ammonia (R00084, EC 2.5.1.61). Catalysed by hydroxymethylbilane synthase: hemC (SYNW1785).
6. Hydroxymethylbilane <=> Uroporphyrinogen III. Hydroxymethylbilane <=> Uroporphyrinogen III + H2O (R03165, EC 4.2.1.75). Catalysed by uroporphyrinogen-III synthase: hemD (SYNW2210).
7. Uroporphyrinogen III <=> Coproporphyrinogen III. Uroporphyrinogen III <=> Coproporphyrinogen III + 4 CO2 (R03197, EC 4.1.1.37). Catalysed by uroporphyrinogen decarboxylase: hemE (SYNW1495).
8. Coproporphyrinogen III <=> Protoporphyrinogen IX. Coproporphyrinogen III + Oxygen <=> Protoporphyrinogen IX + 2 CO2 + 2 H2O (R03220, EC 1.3.3.3). Catalysed by coproporphyrinogen III oxidase: hemF (SYNW2040).
9. Protoporphyrinogen IX <=> Protoporphyrin. Protoporphyrinogen IX + 3 Acceptor <=> Protoporphyrin + 3 Reduced acceptor (R12605, EC 1.3.99.-). Catalysed by protoporphyrinogen IX oxidase: SYNW1243.
10. Protoporphyrin <=> Heme. Protoporphyrin + Fe2+ <=> Heme + 2 H+ (R00310, EC 4.98.1.1). Catalysed by protoporphyrin/coproporphyrin ferrochelatase: hemH (SYNW1747).

[Pimeloyl-ACP biosynthesis, BioC-BioH pathway, malonyl-ACP => pimeloyl-ACP (module M00572, complete in this genome)]
1. Malonyl-[acyl-carrier protein] <=> Malonyl-[acp] methyl ester. S-Adenosyl-L-methionine + Malonyl-[acyl-carrier protein] <=> S-Adenosyl-L-homocysteine + Malonyl-[acp] methyl ester (R09543, EC 2.1.1.197). Catalysed by malonyl-CoA O-methyltransferase: SYNW0632.
2. Malonyl-[acp] methyl ester <=> 3-Ketoglutaryl-[acp] methyl ester. Malonyl-[acp] methyl ester + Malonyl-[acyl-carrier protein] <=> 3-Ketoglutaryl-[acp] methyl ester + CO2 + Acyl-carrier protein (R10115, EC 2.3.1.179). Catalysed by 3-oxoacyl-[acyl-carrier-protein] synthase II: fabF, fabB.
3. 3-Ketoglutaryl-[acp] methyl ester <=> 3-Hydroxyglutaryl-[acp] methyl ester. 3-Ketoglutaryl-[acp] methyl ester + NADPH + H+ <=> 3-Hydroxyglutaryl-[acp] methyl ester + NADP+ (R10116, EC 1.1.1.100). Catalysed by 3-oxoacyl-[acyl-carrier protein] reductase: fabG.
4. 3-Hydroxyglutaryl-[acp] methyl ester <=> Enoylglutaryl-[acp] methyl ester. 3-Hydroxyglutaryl-[acp] methyl ester <=> Enoylglutaryl-[acp] methyl ester + H2O (R10117, EC 4.2.1.59). Catalysed by 3-hydroxyacyl-[acyl-carrier-protein] dehydratase: fabZ.
5. Enoylglutaryl-[acp] methyl ester <=> Glutaryl-[acp] methyl ester. Enoylglutaryl-[acp] methyl ester + NADPH + H+ <=> Glutaryl-[acp] methyl ester + NADP+ (R10118, EC 1.3.1.10). Catalysed by enoyl-[acyl-carrier protein] reductase I: fabI.
6. Glutaryl-[acp] methyl ester <=> 3-Ketopimeloyl-[acp] methyl ester. Glutaryl-[acp] methyl ester + Malonyl-[acyl-carrier protein] <=> 3-Ketopimeloyl-[acp] methyl ester + CO2 + Acyl-carrier protein (R10119, EC 2.3.1.179). Catalysed by 3-oxoacyl-[acyl-carrier-protein] synthase II: fabF, fabB.
7. 3-Ketopimeloyl-[acp] methyl ester <=> 3-Hydroxypimeloyl-[acp] methyl ester. 3-Ketopimeloyl-[acp] methyl ester + NADPH + H+ <=> 3-Hydroxypimeloyl-[acp] methyl ester + NADP+ (R10120, EC 1.1.1.100). Catalysed by 3-oxoacyl-[acyl-carrier protein] reductase: fabG.
8. 3-Hydroxypimeloyl-[acp] methyl ester <=> Enoylpimeloyl-[acp] methyl ester. 3-Hydroxypimeloyl-[acp] methyl ester <=> Enoylpimeloyl-[acp] methyl ester + H2O (R10121, EC 4.2.1.59). Catalysed by 3-hydroxyacyl-[acyl-carrier-protein] dehydratase: fabZ.
9. Enoylpimeloyl-[acp] methyl ester <=> Pimeloyl-[acyl-carrier protein] methyl ester. Enoylpimeloyl-[acp] methyl ester + NADPH + H+ <=> Pimeloyl-[acyl-carrier protein] methyl ester + NADP+ (R10122, EC 1.3.1.10). Catalysed by enoyl-[acyl-carrier protein] reductase I: fabI.
10. Pimeloyl-[acyl-carrier protein] methyl ester <=> Pimeloyl-[acyl-carrier protein]. Pimeloyl-[acyl-carrier protein] methyl ester + H2O <=> Pimeloyl-[acyl-carrier protein] + Methanol (R09725, EC 3.1.1.85). Catalysed by pimeloyl-[acyl-carrier protein] methyl ester esterase: SYNW0633.

[Lysine biosynthesis, DAP aminotransferase pathway, aspartate => lysine (module M00527, complete in this genome)]
1. L-Aspartate <=> 4-Phospho-L-aspartate. ATP + L-Aspartate <=> ADP + 4-Phospho-L-aspartate (R00480, EC 2.7.2.4). Catalysed by aspartate kinase: lysC (SYNW0070).
2. 4-Phospho-L-aspartate <=> L-Aspartate 4-semialdehyde. L-Aspartate 4-semialdehyde + Orthophosphate + NADP+ <=> 4-Phospho-L-aspartate + NADPH + H+ (R02291, EC 1.2.1.11). Catalysed by aspartate-semialdehyde dehydrogenase: asd (SYNW0066).
3. L-Aspartate 4-semialdehyde <=> (2S,4S)-4-Hydroxy-2,3,4,5-tetrahydrodipicolinate. L-Aspartate 4-semialdehyde + Pyruvate <=> (2S,4S)-4-Hydroxy-2,3,4,5-tetrahydrodipicolinate + H2O (R10147, EC 4.3.3.7). Catalysed by 4-hydroxy-tetrahydrodipicolinate synthase: dapA (SYNW0067).
4. (2S,4S)-4-Hydroxy-2,3,4,5-tetrahydrodipicolinate <=> 2,3,4,5-Tetrahydrodipicolinate. 2,3,4,5-Tetrahydrodipicolinate + NAD+ + H2O <=> (2S,4S)-4-Hydroxy-2,3,4,5-tetrahydrodipicolinate + NADH + H+ (R04198, EC 1.17.1.8). Catalysed by 4-hydroxy-tetrahydrodipicolinate reductase: dapB (SYNW0819). Alternatively: 2,3,4,5-Tetrahydrodipicolinate + NADP+ + H2O <=> (2S,4S)-4-Hydroxy-2,3,4,5-tetrahydrodipicolinate + NADPH + H+ (R04199, EC 1.17.1.8). Catalysed by 4-hydroxy-tetrahydrodipicolinate reductase: dapB.
5. 2,3,4,5-Tetrahydrodipicolinate <=> LL-2,6-Diaminoheptanedioate. LL-2,6-Diaminoheptanedioate + 2-Oxoglutarate <=> 2,3,4,5-Tetrahydrodipicolinate + L-Glutamate + H2O (R07613, EC 2.6.1.83). Catalysed by LL-diaminopimelate aminotransferase: SYNW2147.
6. LL-2,6-Diaminoheptanedioate <=> meso-2,6-Diaminoheptanedioate (R02735, EC 5.1.1.7). Catalysed by diaminopimelate epimerase: dapF (SYNW1254).
7. meso-2,6-Diaminoheptanedioate <=> L-Lysine. meso-2,6-Diaminoheptanedioate <=> L-Lysine + CO2 (R00451, EC 4.1.1.20). Catalysed by diaminopimelate decarboxylase: lysA (SYNW0936).

[PreQ1 biosynthesis, GTP => 7-Aminomethyl-7-deazaguanine (module M00988, complete in this genome)]
1. GTP <=> Formamidopyrimidine nucleoside triphosphate. GTP + H2O <=> Formamidopyrimidine nucleoside triphosphate (R00428, EC 3.5.4.16). Catalysed by GTP cyclohydrolase IA: folE (SYNW1734).
2. Formamidopyrimidine nucleoside triphosphate <=> 2,5-Diaminopyrimidine nucleoside triphosphate. Formamidopyrimidine nucleoside triphosphate + H2O <=> 2,5-Diaminopyrimidine nucleoside triphosphate + Formate (R05046, EC 3.5.4.16). Catalysed by GTP cyclohydrolase IA: folE.
3. 2,5-Diaminopyrimidine nucleoside triphosphate <=> 2,5-Diamino-6-(5'-triphosphoryl-3',4'-trihydroxy-2'-oxopentyl)-amino-4-oxopyrimidine (R05048, EC 3.5.4.16). Catalysed by GTP cyclohydrolase IA: folE.
4. 2,5-Diamino-6-(5'-triphosphoryl-3',4'-trihydroxy-2'-oxopentyl)-amino-4-oxopyrimidine <=> 7,8-Dihydroneopterin 3'-triphosphate. 7,8-Dihydroneopterin 3'-triphosphate + H2O <=> 2,5-Diamino-6-(5'-triphosphoryl-3',4'-trihydroxy-2'-oxopentyl)-amino-4-oxopyrimidine (R04639, EC 3.5.4.16). Catalysed by GTP cyclohydrolase IA: folE.
5. 7,8-Dihydroneopterin 3'-triphosphate <=> 6-Carboxy-5,6,7,8-tetrahydropterin. 7,8-Dihydroneopterin 3'-triphosphate + H2O <=> 6-Carboxy-5,6,7,8-tetrahydropterin + Acetaldehyde + Triphosphate (R09959, EC 4.1.2.50). Catalysed by 6-pyruvoyltetrahydropterin/6-carboxytetrahydropterin synthase: SYNW1504, SYNW2201.
6. 6-Carboxy-5,6,7,8-tetrahydropterin <=> 7-Carboxy-7-carbaguanine. 6-Carboxy-5,6,7,8-tetrahydropterin <=> 7-Carboxy-7-carbaguanine + Ammonia (R10002, EC 4.3.99.3). Catalysed by 7-carboxy-7-deazaguanine synthase: SYNW2429.
